Amino sugar and nucleotide sugar metabolism - Acidovorax sp. RAC01
KEGG pathway acra00520
Organism: Acidovorax sp. RAC01 (Prokaryotes > Bacteria > Betaproteobacteria > Acidovorax)
Genes are placed on KEGG's reference pathway by orthology. The organism may not use every step.
Class: Metabolism > Glycan biosynthesis and metabolism

## UDP-MurNAc biosynthesis, Fru-6P => UDP-MurNAc (module M00995, complete in this genome)
Step 1: D-Fructose 6-phosphate => D-Glucosamine 6-phosphate. L-Glutamine + D-Fructose 6-phosphate <=> L-Glutamate + D-Glucosamine 6-phosphate (R00768, EC 2.6.1.16). Catalysed by glutamine---fructose-6-phosphate transaminase (isomerizing): glmS (BSY15_819).
Step 2: D-Glucosamine 6-phosphate <=> alpha-D-Glucosamine 1-phosphate. alpha-D-Glucosamine 1-phosphate <=> D-Glucosamine 6-phosphate (R02060, EC 5.4.2.10). Catalysed by phosphoglucosamine mutase: glmM (BSY15_2908).
Step 3: alpha-D-Glucosamine 1-phosphate => N-Acetyl-alpha-D-glucosamine 1-phosphate. Acetyl-CoA + alpha-D-Glucosamine 1-phosphate <=> CoA + N-Acetyl-alpha-D-glucosamine 1-phosphate (R05332, EC 2.3.1.157). Catalysed by bifunctional UDP-N-acetylglucosamine pyrophosphorylase / glucosamine-1-phosphate N-acetyltransferase: glmU (BSY15_823).
Step 4: N-Acetyl-alpha-D-glucosamine 1-phosphate => UDP-N-acetyl-alpha-D-glucosamine. UTP + N-Acetyl-alpha-D-glucosamine 1-phosphate <=> Diphosphate + UDP-N-acetyl-alpha-D-glucosamine (R00416, EC 2.7.7.23). Catalysed by bifunctional UDP-N-acetylglucosamine pyrophosphorylase / glucosamine-1-phosphate N-acetyltransferase: glmU.
Step 5: UDP-N-acetyl-alpha-D-glucosamine => UDP-N-acetyl-3-(1-carboxyvinyl)-D-glucosamine. Phosphoenolpyruvate + UDP-N-acetyl-alpha-D-glucosamine <=> UDP-N-acetyl-3-(1-carboxyvinyl)-D-glucosamine + Orthophosphate (R00660, EC 2.5.1.7). Catalysed by UDP-N-acetylglucosamine 1-carboxyvinyltransferase: murA (BSY15_742).
Step 6: UDP-N-acetyl-3-(1-carboxyvinyl)-D-glucosamine => UDP-N-acetylmuramate. UDP-N-acetylmuramate + NAD+ <=> UDP-N-acetyl-3-(1-carboxyvinyl)-D-glucosamine + NADH + H+ (R03191, EC 1.3.1.98). Catalysed by UDP-N-acetylmuramate dehydrogenase: murB (BSY15_3930). Alternatively: UDP-N-acetylmuramate + NADP+ <=> UDP-N-acetyl-3-(1-carboxyvinyl)-D-glucosamine + NADPH + H+ (R03192, EC 1.3.1.98). Catalysed by UDP-N-acetylmuramate dehydrogenase: murB.

## UDP-MurNAc biosynthesis, anhMurNAc => UDP-MurNAc (module M00996, complete in this genome)
Step 1: 1,6-Anhydro-N-acetyl-beta-muramate => N-Acetylmuramic acid 6-phosphate. ATP + 1,6-Anhydro-N-acetyl-beta-muramate + H2O <=> ADP + N-Acetylmuramic acid 6-phosphate (R12755, EC 2.7.1.170). Catalysed by anhydro-N-acetylmuramic acid kinase: BSY15_830.
Step 2: N-Acetylmuramic acid 6-phosphate => N-Acetylmuramate. N-Acetylmuramic acid 6-phosphate + H2O <=> N-Acetylmuramate + Orthophosphate (R11785, EC 3.1.3.105). Catalysed by N-acetyl-D-muramate 6-phosphate phosphatase: gph (BSY15_3159).
Step 3: N-Acetylmuramate => N-Acetylmuramic acid alpha-1-phosphate. N-Acetylmuramate + ATP <=> N-Acetylmuramic acid alpha-1-phosphate + ADP (R11024, EC 2.7.1.221). Catalysed by N-acetylmuramate 1-kinase: BSY15_1371.
Step 4: N-Acetylmuramic acid alpha-1-phosphate => UDP-N-acetylmuramate. N-Acetylmuramic acid alpha-1-phosphate + UTP <=> UDP-N-acetylmuramate + Diphosphate (R11025, EC 2.7.7.99). Catalysed by N-acetyl-alpha-D-muramate 1-phosphate uridylyltransferase: BSY15_1187.

## UDP-Glc biosynthesis, Glc => UDP-Glc (module M00549, partly present)
Step 1: alpha-D-Glucose => alpha-D-Glucose 6-phosphate. ATP + alpha-D-Glucose <=> ADP + alpha-D-Glucose 6-phosphate (R01786, EC 2.7.1.2). Catalysed by glucokinase: glk (BSY15_795).
Step 2: alpha-D-Glucose 6-phosphate <=> D-Glucose 1-phosphate. Reaction R00959. No gene is listed for this step.
Step 3: D-Glucose 1-phosphate <=> UDP-glucose. UTP + D-Glucose 1-phosphate <=> Diphosphate + UDP-glucose (R00289, EC 2.7.7.9). Catalysed by UTP--glucose-1-phosphate uridylyltransferase: galU (BSY15_420).

## Further reactions
- UDP-glucose => UDP-glucuronate. UDP-glucose + H2O + 2 NAD+ <=> UDP-glucuronate + 2 NADH + 2 H+ (R00286, EC 1.1.1.22). Catalysed by UDPglucose 6-dehydrogenase: BSY15_2617.
- D-Mannose 6-phosphate <=> D-Mannose 1-phosphate (R01818, EC 5.4.2.8). Catalysed by phosphomannomutase: BSY15_3592.
- UDP-glucose <=> UDP-alpha-D-galactose (R00291, EC 5.1.3.2). Catalysed by UDP-glucose 4-epimerase: galE (BSY15_723), BSY15_2058.
- N-Acetyl-D-glucosamine => N-Acetyl-alpha-D-glucosamine 1-phosphate. N-Acetyl-D-glucosamine + ATP <=> N-Acetyl-alpha-D-glucosamine 1-phosphate + ADP (R08968, EC 2.7.1.162, 2.7.1.-). Catalysed by N-acetylmuramate 1-kinase: BSY15_1371.
- Chitobiose => N-Acetyl-D-glucosamine. Chitobiose + H2O <=> 2 N-Acetyl-D-glucosamine (R00022, EC 3.2.1.52). Catalysed by beta-N-acetylhexosaminidase: BSY15_2612.
- alpha-D-Glucose 6-phosphate <=> beta-D-Fructose 6-phosphate (R02740, EC 5.3.1.9). Catalysed by glucose-6-phosphate isomerase: BSY15_790.
- alpha-D-Glucose 6-phosphate <=> D-Fructose 6-phosphate (R13199, EC 5.3.1.9). Catalysed by glucose-6-phosphate isomerase: BSY15_790.
- D-Glucose 1-phosphate <=> ADP-glucose. ATP + D-Glucose 1-phosphate <=> Diphosphate + ADP-glucose (R00948, EC 2.7.7.27). Catalysed by glucose-1-phosphate adenylyltransferase: BSY15_2218.
- D-Mannose => D-Mannose 6-phosphate. Protein N(pi)-phospho-L-histidine + D-Mannose <=> Protein histidine + D-Mannose 6-phosphate (R02630, EC 2.7.1.191). Catalysed by mannose PTS system EIIA component: BSY15_1776.
- D-Fructose => D-Fructose 6-phosphate. ATP + D-Fructose <=> ADP + D-Fructose 6-phosphate (R00760, EC 2.7.1.4). Catalysed by fructokinase: BSY15_2858.

## Other genes on the map
- BSY15_447: 2Fe-2S iron-sulfur cluster binding domain protein [K00523; EC 1.17.1.1]

## Modules complete in this genome
- UDP-GlcNAc biosynthesis, prokaryotes, Fru-6P => UDP-GlcNAc (M00909)
- UDP-MurNAc biosynthesis, Fru-6P => UDP-MurNAc (M00995)
- UDP-MurNAc biosynthesis, anhMurNAc => UDP-MurNAc (M00996)
